One subsystem of salmonella_gem (brianjamesschmidt/gim3e), a genome-scale metabolic model of Salmonella enterica subsp. enterica serovar Typhimurium str. LT2: 13 reactions and 15 genes.

- D-Serine + Nicotinamide-adenine-dinucleotide-phosphate ⇌ 2-Aminomalonate-semialdehyde + Nicotinamide-adenine-dinucleotide-phosphate--reduced + H in the cytoplasm. D serine dehydrogenase, encoded by ydfG.
- Nicotinamide-adenine-dinucleotide-phosphate + L-Serine ⇌ 2-Aminomalonate-semialdehyde + Nicotinamide-adenine-dinucleotide-phosphate--reduced + H in the cytoplasm. L serine dehydrogenase (EC 1.1.1.276), encoded by ydfG.
- ATP + R-Glycerate → ADP + H + D-Glycerate-2-phosphate in the cytoplasm. glycerate kinase (EC 2.7.1.165, 2.7.1.31), encoded by garK.
- N-Methyltryptophan + O2 + H2O → Formaldehyde + Hydrogen-peroxide + L-Tryptophan in the cytoplasm. N methyltryptophan oxidase (EC 1.5.3.2), encoded by solA.
- Nicotinamide-adenine-dinucleotide + 3-Phospho-D-glycerate → 3-Phosphohydroxypyruvate + Nicotinamide-adenine-dinucleotide--reduced + H in the cytoplasm. phosphoglycerate dehydrogenase (EC 1.1.1.95), encoded by serA.
- 3-Phosphohydroxypyruvate + L-Glutamate → O-Phospho-L-serine + 2-Oxoglutarate in the cytoplasm. phosphoserine transaminase (EC 2.6.1.52), encoded by serC.
- H2O + O-Phospho-L-serine → Phosphate + L-Serine in the cytoplasm. phosphoserine phosphatase L serine (EC 3.1.3.3), encoded by serB.
- L-Serine + 5-6-7-8-Tetrahydrofolate ⇌ H2O + Glycine + 5-10-Methylenetetrahydrofolate in the cytoplasm. glycine hydroxymethyltransferase reversible (EC 2.1.2.1), encoded by glyA.
- Acetyl-CoA + Glycine ⇌ L-2-Amino-3-oxobutanoate + Coenzyme-A in the cytoplasm. glycine C acetyltransferase (EC 2.3.1.29, 2.3.1.37), encoded by kbl.
- L-Serine → Ammonium + Pyruvate in the cytoplasm. L serine deaminase (EC 4.3.1.15, 4.3.1.17, 4.3.1.19), encoded by tdcG or sdaA or sdaB or STM2196.
- O-Phospho-L-serine + H2O → Phosphate + L-Serine in the periplasm. phospho L serine phosphatase periplasmic (EC 3.1.3.3), encoded by aphA.
- D-Serine → Ammonium + Pyruvate in the cytoplasm. D serine deaminase (EC 4.3.1.18), encoded by dsdA.
- L-Threonine + Nicotinamide-adenine-dinucleotide → Nicotinamide-adenine-dinucleotide--reduced + L-2-Amino-3-oxobutanoate + H in the cytoplasm. L threonine dehydrogenase (EC 1.1.1.103), encoded by tdh.

Subsystem: Glycine and Serine Metabolism